Caprolactam degradation - Rhizobium etli CFN 42
KEGG pathway ret00930
Organism: Rhizobium etli CFN 42 (Prokaryotes > Bacteria > Alphaproteobacteria > Rhizobium)
Derived from the reference map by orthology, which does not show that the pathway is active here.
Class: Metabolism > Xenobiotics biodegradation and metabolism

## Reactions
  epsilon-Caprolactone => 6-Hydroxyhexanoic acid. epsilon-Caprolactone + H2O <=> 6-Hydroxyhexanoic acid (R03751, EC 3.1.1.17, 3.1.1.83). Catalysed by gluconolactonase: RHE_CH03704, RHE_PC00140, RHE_PF00485; epsilon-lactone hydrolase: RHE_CH01714.
  5-Carboxy-2-pentenoyl-CoA => (3S)-3-Hydroxyadipyl-CoA. 5-Carboxy-2-pentenoyl-CoA + H2O <=> (3S)-3-Hydroxyadipyl-CoA (R06942, EC 4.2.1.17). Catalysed by enoyl-CoA hydratase: rpsT (RHE_CH00357); 3-hydroxyacyl-CoA dehydrogenase / enoyl-CoA hydratase / 3-hydroxybutyryl-CoA epimerase: fadB2 (RHE_CH00559).
  (3S)-3-Hydroxyadipyl-CoA => 3-Oxoadipyl-CoA. (3S)-3-Hydroxyadipyl-CoA + NAD+ <=> 3-Oxoadipyl-CoA + NADH + H+ (R06941, EC 1.1.1.35). Catalysed by 3-hydroxyacyl-CoA dehydrogenase / enoyl-CoA hydratase / 3-hydroxybutyryl-CoA epimerase: fadB2.
